One subsystem of Helicobacter pylori 26695 (Bhagyasri20/ScRNA_seq), a genome-scale metabolic model of Helicobacter pylori 26695: 4 reactions and 3 genes.
The model file names no subsystems; reactions are grouped by the subsystem or pathway that their identifiers have in BiGG, VMH, KEGG or MetaCyc, so a group may be only a fragment of its pathway.

1. Glutamine synthetase (uaaAgld), EC 6.3.1.2
   ATP-energy + Ammonium + Undecaprenyl-diphospho-N-acetylmuramoyl-(N-acetylglucosamine)-L-alanyl-D-glutamyl-L-lysyl-D-alanyl-D-alanine -> ADP + Proton + Hydrogenphosphate + Undecaprenyl-diphospho-N-acetylmuramoyl-(N-acetylglucosamine)-L-alanyl-D-glutaminyl-L-lysyl-D-alanyl-D-alanine  (cytosol)
   Genes: 85962.8.peg.538

2. Phospho-N-acetylmuramoyl-pentapeptide-transferase (gamma-glutamate), EC 2.7.8.13
   Undecaprenyl phosphate + UDP-N-acetylmuramoyl-L-alanyl-gamma-D-glutamyl-L-lysyl-D-alanyl-D-alanine -> Undecaprenyl-diphospho-N-acetylmuramoyl-L-alanyl-gamma-D-glutamyl-L-lysyl-D-alanyl-D-alanine + UMP  (cytosol)
   Genes: 85962.8.peg.519

3. UDP-N-acetylglucosamine-N-acetylmuramyl-(pentapeptide)pyrophosphoryl-undecaprenol N-acetylglucosamine transferase, EC 2.4.1.227
   UDP-N-acetyl-alpha-D-glucosamine(2-) + Undecaprenyl-diphospho-N-acetylmuramoyl-L-alanyl-gamma-D-glutamyl-L-lysyl-D-alanyl-D-alanine -> Proton + Undecaprenyl-diphospho-N-acetylmuramoyl-(N-acetylglucosamine)-L-alanyl-gamma-D-glutamyl-L-lysyl-D-alanyl-D-alanine + UDP  (cytosol)
   Genes: 85962.8.peg.1209

4. Glutamine synthetase (uaaGgla), EC 6.3.1.2, 6.3.5.-
   ATP-energy + Ammonium + Undecaprenyl-diphospho-N-acetylmuramoyl-(N-acetylglucosamine)-L-alanyl-gamma-D-glutamyl-L-lysyl-D-alanyl-D-alanine -> ADP + Proton + Hydrogenphosphate + Undecaprenyl-diphospho-N-acetylmuramoyl-(N-acetylglucosamine)-L-alanyl-D-isoglutaminyl-L-lysyl-D-alanyl-D-alanine  (cytosol)
   Genes: 85962.8.peg.538

Genes: 85962.8.peg.538, 85962.8.peg.519, 85962.8.peg.1209

Subsystem: Peptidoglycan Metabolism